Transport in Homo sapiens (part 30 of 100)
Subsystem of EC_HMR (SysBioChalmers/EnzymeConstrained_humanModels), a genome-scale metabolic model of Homo sapiens. It holds 22879 reactions.
The model file names no subsystems; reactions are grouped by the subsystem or pathway that their identifiers have in BiGG, VMH, KEGG or MetaCyc, so a group may be only a fragment of its pathway.

- 6.94444e-05 prot_P20815 [peroxisome] + pmet_HMR_0947 [cytosol] → 8,9-EET [cytosol] + FAD [cytosol] + H2O [cytosol]. (No3), no gene assigned.
- 6.94444e-05 prot_P33260 [peroxisome] + pmet_HMR_0947 [cytosol] → 8,9-EET [cytosol] + FAD [cytosol] + H2O [cytosol]. (No4), no gene assigned.
- 2.89352e-06 prot_P05181 [peroxisome] + pmet_HMR_0947 [cytosol] → 8,9-EET [cytosol] + FAD [cytosol] + H2O [cytosol]. (No5), no gene assigned.
- 6.94444e-05 prot_P51589 [peroxisome] + pmet_HMR_0947 [cytosol] → 8,9-EET [cytosol] + FAD [cytosol] + H2O [cytosol]. (No6), no gene assigned.
- 3.53564e-06 prot_P11511 [peroxisome] + pmet_HMR_0947 [cytosol] → 8,9-EET [cytosol] + FAD [cytosol] + H2O [cytosol]. (No7), no gene assigned.
- 6.94444e-05 prot_Q16678 [peroxisome] + pmet_HMR_0947 [cytosol] → 8,9-EET [cytosol] + FAD [cytosol] + H2O [cytosol]. (No8), no gene assigned.
- 4.77563e-08 prot_P11712 [peroxisome] + pmet_HMR_0947 [cytosol] → 8,9-EET [cytosol] + FAD [cytosol] + H2O [cytosol]. (No9), no gene assigned.
- 6.94444e-05 prot_P10632 [peroxisome] + pmet_HMR_0947 [cytosol] → 8,9-EET [cytosol] + FAD [cytosol] + H2O [cytosol]. (No10), no gene assigned.
- 6.94444e-05 prot_P04798 [peroxisome] + pmet_HMR_0947 [cytosol] → 8,9-EET [cytosol] + FAD [cytosol] + H2O [cytosol]. (No11), no gene assigned.
- 6.94444e-05 prot_P05177 [peroxisome] + pmet_HMR_0947 [cytosol] → 8,9-EET [cytosol] + FAD [cytosol] + H2O [cytosol]. (No12), no gene assigned.
- 6.94444e-05 prot_P13584 [peroxisome] + pmet_HMR_0947 [cytosol] → 8,9-EET [cytosol] + FAD [cytosol] + H2O [cytosol]. (No13), no gene assigned.
- 6.94444e-05 prot_Q7Z449 [peroxisome] + pmet_HMR_0947 [cytosol] → 8,9-EET [cytosol] + FAD [cytosol] + H2O [cytosol]. (No14), no gene assigned.
- 2.89352e-06 prot_P08684 [peroxisome] + pmet_HMR_0947 [cytosol] → 8,9-EET [cytosol] + FAD [cytosol] + H2O [cytosol]. (No15), no gene assigned.
- 6.94444e-05 prot_P24462 [peroxisome] + pmet_HMR_0947 [cytosol] → 8,9-EET [cytosol] + FAD [cytosol] + H2O [cytosol]. (No16), no gene assigned.
- 2.89352e-06 prot_P33261 [peroxisome] + pmet_HMR_0947 [cytosol] → 8,9-EET [cytosol] + FAD [cytosol] + H2O [cytosol]. (No17), no gene assigned.
- 6.94444e-05 prot_Q96SQ9 [peroxisome] + pmet_HMR_0947 [cytosol] → 8,9-EET [cytosol] + FAD [cytosol] + H2O [cytosol]. (No18), no gene assigned.
- 2.89352e-06 prot_Q9HBI6 [peroxisome] + pmet_HMR_0947 [cytosol] → 8,9-EET [cytosol] + FAD [cytosol] + H2O [cytosol]. (No19), no gene assigned.
- 6.94444e-05 prot_Q86W10 [peroxisome] + pmet_HMR_0947 [cytosol] → 8,9-EET [cytosol] + FAD [cytosol] + H2O [cytosol]. (No20), no gene assigned.
- 6.94444e-05 prot_Q9HCS2 [peroxisome] + pmet_HMR_0947 [cytosol] → 8,9-EET [cytosol] + FAD [cytosol] + H2O [cytosol]. (No21), no gene assigned.
- 6.94444e-05 prot_Q8N118 [peroxisome] + pmet_HMR_0947 [cytosol] → 8,9-EET [cytosol] + FAD [cytosol] + H2O [cytosol]. (No22), no gene assigned.
- 6.94444e-05 prot_P98187 [peroxisome] + pmet_HMR_0947 [cytosol] → 8,9-EET [cytosol] + FAD [cytosol] + H2O [cytosol]. (No23), no gene assigned.
- 2.89352e-06 prot_P20813 [peroxisome] + pmet_HMR_0947 [cytosol] → 8,9-EET [cytosol] + FAD [cytosol] + H2O [cytosol]. (No24), no gene assigned.
- 6.94444e-05 prot_P24903 [peroxisome] + pmet_HMR_0947 [cytosol] → 8,9-EET [cytosol] + FAD [cytosol] + H2O [cytosol]. (No25), no gene assigned.
- 6.94444e-05 prot_Q16696 [peroxisome] + pmet_HMR_0947 [cytosol] → 8,9-EET [cytosol] + FAD [cytosol] + H2O [cytosol]. (No26), no gene assigned.
- 6.94444e-05 prot_P20853 [peroxisome] + pmet_HMR_0947 [cytosol] → 8,9-EET [cytosol] + FAD [cytosol] + H2O [cytosol]. (No27), no gene assigned.
- 2.89352e-06 prot_P11509 [peroxisome] + pmet_HMR_0947 [cytosol] → 8,9-EET [cytosol] + FAD [cytosol] + H2O [cytosol]. (No28), no gene assigned.
- 6.94444e-05 prot_Q9HB55 [peroxisome] + pmet_HMR_0948 [endoplasmic reticulum] → 8,9-EET [endoplasmic reticulum] + FAD [endoplasmic reticulum] + H2O [endoplasmic reticulum]. (No1), no gene assigned.
- 6.94444e-05 prot_P10635 [peroxisome] + pmet_HMR_0948 [endoplasmic reticulum] → 8,9-EET [endoplasmic reticulum] + FAD [endoplasmic reticulum] + H2O [endoplasmic reticulum]. (No2), no gene assigned.
- 6.94444e-05 prot_P20815 [peroxisome] + pmet_HMR_0948 [endoplasmic reticulum] → 8,9-EET [endoplasmic reticulum] + FAD [endoplasmic reticulum] + H2O [endoplasmic reticulum]. (No3), no gene assigned.
- 6.94444e-05 prot_P33260 [peroxisome] + pmet_HMR_0948 [endoplasmic reticulum] → 8,9-EET [endoplasmic reticulum] + FAD [endoplasmic reticulum] + H2O [endoplasmic reticulum]. (No4), no gene assigned.
- 2.89352e-06 prot_P05181 [peroxisome] + pmet_HMR_0948 [endoplasmic reticulum] → 8,9-EET [endoplasmic reticulum] + FAD [endoplasmic reticulum] + H2O [endoplasmic reticulum]. (No5), no gene assigned.
- 6.94444e-05 prot_P51589 [peroxisome] + pmet_HMR_0948 [endoplasmic reticulum] → 8,9-EET [endoplasmic reticulum] + FAD [endoplasmic reticulum] + H2O [endoplasmic reticulum]. (No6), no gene assigned.
- 3.53564e-06 prot_P11511 [peroxisome] + pmet_HMR_0948 [endoplasmic reticulum] → 8,9-EET [endoplasmic reticulum] + FAD [endoplasmic reticulum] + H2O [endoplasmic reticulum]. (No7), no gene assigned.
- 6.94444e-05 prot_Q16678 [peroxisome] + pmet_HMR_0948 [endoplasmic reticulum] → 8,9-EET [endoplasmic reticulum] + FAD [endoplasmic reticulum] + H2O [endoplasmic reticulum]. (No8), no gene assigned.
- 4.77563e-08 prot_P11712 [peroxisome] + pmet_HMR_0948 [endoplasmic reticulum] → 8,9-EET [endoplasmic reticulum] + FAD [endoplasmic reticulum] + H2O [endoplasmic reticulum]. (No9), no gene assigned.
- 6.94444e-05 prot_P10632 [peroxisome] + pmet_HMR_0948 [endoplasmic reticulum] → 8,9-EET [endoplasmic reticulum] + FAD [endoplasmic reticulum] + H2O [endoplasmic reticulum]. (No10), no gene assigned.
- 6.94444e-05 prot_P04798 [peroxisome] + pmet_HMR_0948 [endoplasmic reticulum] → 8,9-EET [endoplasmic reticulum] + FAD [endoplasmic reticulum] + H2O [endoplasmic reticulum]. (No11), no gene assigned.
- 6.94444e-05 prot_P05177 [peroxisome] + pmet_HMR_0948 [endoplasmic reticulum] → 8,9-EET [endoplasmic reticulum] + FAD [endoplasmic reticulum] + H2O [endoplasmic reticulum]. (No12), no gene assigned.
- 6.94444e-05 prot_P13584 [peroxisome] + pmet_HMR_0948 [endoplasmic reticulum] → 8,9-EET [endoplasmic reticulum] + FAD [endoplasmic reticulum] + H2O [endoplasmic reticulum]. (No13), no gene assigned.
- 6.94444e-05 prot_Q7Z449 [peroxisome] + pmet_HMR_0948 [endoplasmic reticulum] → 8,9-EET [endoplasmic reticulum] + FAD [endoplasmic reticulum] + H2O [endoplasmic reticulum]. (No14), no gene assigned.
- 2.89352e-06 prot_P08684 [peroxisome] + pmet_HMR_0948 [endoplasmic reticulum] → 8,9-EET [endoplasmic reticulum] + FAD [endoplasmic reticulum] + H2O [endoplasmic reticulum]. (No15), no gene assigned.
- 6.94444e-05 prot_P24462 [peroxisome] + pmet_HMR_0948 [endoplasmic reticulum] → 8,9-EET [endoplasmic reticulum] + FAD [endoplasmic reticulum] + H2O [endoplasmic reticulum]. (No16), no gene assigned.
- 2.89352e-06 prot_P33261 [peroxisome] + pmet_HMR_0948 [endoplasmic reticulum] → 8,9-EET [endoplasmic reticulum] + FAD [endoplasmic reticulum] + H2O [endoplasmic reticulum]. (No17), no gene assigned.
- 6.94444e-05 prot_Q96SQ9 [peroxisome] + pmet_HMR_0948 [endoplasmic reticulum] → 8,9-EET [endoplasmic reticulum] + FAD [endoplasmic reticulum] + H2O [endoplasmic reticulum]. (No18), no gene assigned.
- 2.89352e-06 prot_Q9HBI6 [peroxisome] + pmet_HMR_0948 [endoplasmic reticulum] → 8,9-EET [endoplasmic reticulum] + FAD [endoplasmic reticulum] + H2O [endoplasmic reticulum]. (No19), no gene assigned.
- 6.94444e-05 prot_Q86W10 [peroxisome] + pmet_HMR_0948 [endoplasmic reticulum] → 8,9-EET [endoplasmic reticulum] + FAD [endoplasmic reticulum] + H2O [endoplasmic reticulum]. (No20), no gene assigned.
- 6.94444e-05 prot_Q9HCS2 [peroxisome] + pmet_HMR_0948 [endoplasmic reticulum] → 8,9-EET [endoplasmic reticulum] + FAD [endoplasmic reticulum] + H2O [endoplasmic reticulum]. (No21), no gene assigned.
- 6.94444e-05 prot_Q8N118 [peroxisome] + pmet_HMR_0948 [endoplasmic reticulum] → 8,9-EET [endoplasmic reticulum] + FAD [endoplasmic reticulum] + H2O [endoplasmic reticulum]. (No22), no gene assigned.
- 6.94444e-05 prot_P98187 [peroxisome] + pmet_HMR_0948 [endoplasmic reticulum] → 8,9-EET [endoplasmic reticulum] + FAD [endoplasmic reticulum] + H2O [endoplasmic reticulum]. (No23), no gene assigned.
- 2.89352e-06 prot_P20813 [peroxisome] + pmet_HMR_0948 [endoplasmic reticulum] → 8,9-EET [endoplasmic reticulum] + FAD [endoplasmic reticulum] + H2O [endoplasmic reticulum]. (No24), no gene assigned.
- 6.94444e-05 prot_P24903 [peroxisome] + pmet_HMR_0948 [endoplasmic reticulum] → 8,9-EET [endoplasmic reticulum] + FAD [endoplasmic reticulum] + H2O [endoplasmic reticulum]. (No25), no gene assigned.
- 6.94444e-05 prot_Q16696 [peroxisome] + pmet_HMR_0948 [endoplasmic reticulum] → 8,9-EET [endoplasmic reticulum] + FAD [endoplasmic reticulum] + H2O [endoplasmic reticulum]. (No26), no gene assigned.
- 6.94444e-05 prot_P20853 [peroxisome] + pmet_HMR_0948 [endoplasmic reticulum] → 8,9-EET [endoplasmic reticulum] + FAD [endoplasmic reticulum] + H2O [endoplasmic reticulum]. (No27), no gene assigned.
- 2.89352e-06 prot_P11509 [peroxisome] + pmet_HMR_0948 [endoplasmic reticulum] → 8,9-EET [endoplasmic reticulum] + FAD [endoplasmic reticulum] + H2O [endoplasmic reticulum]. (No28), no gene assigned.
- 0.00015015 prot_P34913 [peroxisome] + pmet_HMR_0949 [cytosol] → 8,9-DHET [cytosol]. (No1), no gene assigned.
- 0.000326103 prot_P07099 [peroxisome] + pmet_HMR_0949 [cytosol] → 8,9-DHET [cytosol]. (No2), no gene assigned.
- 6.94444e-05 prot_Q9HB55 [peroxisome] + pmet_HMR_0950 [cytosol] → 11,12-EET [cytosol] + H2O [cytosol] + NADP+ [cytosol]. (No1), no gene assigned.
- 6.94444e-05 prot_P10635 [peroxisome] + pmet_HMR_0950 [cytosol] → 11,12-EET [cytosol] + H2O [cytosol] + NADP+ [cytosol]. (No2), no gene assigned.
- 6.94444e-05 prot_P20815 [peroxisome] + pmet_HMR_0950 [cytosol] → 11,12-EET [cytosol] + H2O [cytosol] + NADP+ [cytosol]. (No3), no gene assigned.
- 6.94444e-05 prot_P33260 [peroxisome] + pmet_HMR_0950 [cytosol] → 11,12-EET [cytosol] + H2O [cytosol] + NADP+ [cytosol]. (No4), no gene assigned.
- 2.89352e-06 prot_P05181 [peroxisome] + pmet_HMR_0950 [cytosol] → 11,12-EET [cytosol] + H2O [cytosol] + NADP+ [cytosol]. (No5), no gene assigned.
- 6.94444e-05 prot_P51589 [peroxisome] + pmet_HMR_0950 [cytosol] → 11,12-EET [cytosol] + H2O [cytosol] + NADP+ [cytosol]. (No6), no gene assigned.
- 3.53564e-06 prot_P11511 [peroxisome] + pmet_HMR_0950 [cytosol] → 11,12-EET [cytosol] + H2O [cytosol] + NADP+ [cytosol]. (No7), no gene assigned.
- 6.94444e-05 prot_Q16678 [peroxisome] + pmet_HMR_0950 [cytosol] → 11,12-EET [cytosol] + H2O [cytosol] + NADP+ [cytosol]. (No8), no gene assigned.
- 4.77563e-08 prot_P11712 [peroxisome] + pmet_HMR_0950 [cytosol] → 11,12-EET [cytosol] + H2O [cytosol] + NADP+ [cytosol]. (No9), no gene assigned.
- 6.94444e-05 prot_P10632 [peroxisome] + pmet_HMR_0950 [cytosol] → 11,12-EET [cytosol] + H2O [cytosol] + NADP+ [cytosol]. (No10), no gene assigned.
- 6.94444e-05 prot_P04798 [peroxisome] + pmet_HMR_0950 [cytosol] → 11,12-EET [cytosol] + H2O [cytosol] + NADP+ [cytosol]. (No11), no gene assigned.
- 6.94444e-05 prot_P05177 [peroxisome] + pmet_HMR_0950 [cytosol] → 11,12-EET [cytosol] + H2O [cytosol] + NADP+ [cytosol]. (No12), no gene assigned.
- 6.94444e-05 prot_P13584 [peroxisome] + pmet_HMR_0950 [cytosol] → 11,12-EET [cytosol] + H2O [cytosol] + NADP+ [cytosol]. (No13), no gene assigned.
- 6.94444e-05 prot_Q7Z449 [peroxisome] + pmet_HMR_0950 [cytosol] → 11,12-EET [cytosol] + H2O [cytosol] + NADP+ [cytosol]. (No14), no gene assigned.
- 2.89352e-06 prot_P08684 [peroxisome] + pmet_HMR_0950 [cytosol] → 11,12-EET [cytosol] + H2O [cytosol] + NADP+ [cytosol]. (No15), no gene assigned.
- 6.94444e-05 prot_P24462 [peroxisome] + pmet_HMR_0950 [cytosol] → 11,12-EET [cytosol] + H2O [cytosol] + NADP+ [cytosol]. (No16), no gene assigned.
- 2.89352e-06 prot_P33261 [peroxisome] + pmet_HMR_0950 [cytosol] → 11,12-EET [cytosol] + H2O [cytosol] + NADP+ [cytosol]. (No17), no gene assigned.
- 6.94444e-05 prot_Q96SQ9 [peroxisome] + pmet_HMR_0950 [cytosol] → 11,12-EET [cytosol] + H2O [cytosol] + NADP+ [cytosol]. (No18), no gene assigned.
- 2.89352e-06 prot_Q9HBI6 [peroxisome] + pmet_HMR_0950 [cytosol] → 11,12-EET [cytosol] + H2O [cytosol] + NADP+ [cytosol]. (No19), no gene assigned.
- 6.94444e-05 prot_Q86W10 [peroxisome] + pmet_HMR_0950 [cytosol] → 11,12-EET [cytosol] + H2O [cytosol] + NADP+ [cytosol]. (No20), no gene assigned.
- 6.94444e-05 prot_Q9HCS2 [peroxisome] + pmet_HMR_0950 [cytosol] → 11,12-EET [cytosol] + H2O [cytosol] + NADP+ [cytosol]. (No21), no gene assigned.
- 6.94444e-05 prot_Q8N118 [peroxisome] + pmet_HMR_0950 [cytosol] → 11,12-EET [cytosol] + H2O [cytosol] + NADP+ [cytosol]. (No22), no gene assigned.
- 6.94444e-05 prot_P98187 [peroxisome] + pmet_HMR_0950 [cytosol] → 11,12-EET [cytosol] + H2O [cytosol] + NADP+ [cytosol]. (No23), no gene assigned.
- 2.89352e-06 prot_P20813 [peroxisome] + pmet_HMR_0950 [cytosol] → 11,12-EET [cytosol] + H2O [cytosol] + NADP+ [cytosol]. (No24), no gene assigned.
- 6.94444e-05 prot_P24903 [peroxisome] + pmet_HMR_0950 [cytosol] → 11,12-EET [cytosol] + H2O [cytosol] + NADP+ [cytosol]. (No25), no gene assigned.
- 6.94444e-05 prot_Q16696 [peroxisome] + pmet_HMR_0950 [cytosol] → 11,12-EET [cytosol] + H2O [cytosol] + NADP+ [cytosol]. (No26), no gene assigned.
- 6.94444e-05 prot_P20853 [peroxisome] + pmet_HMR_0950 [cytosol] → 11,12-EET [cytosol] + H2O [cytosol] + NADP+ [cytosol]. (No27), no gene assigned.
- 2.89352e-06 prot_P11509 [peroxisome] + pmet_HMR_0950 [cytosol] → 11,12-EET [cytosol] + H2O [cytosol] + NADP+ [cytosol]. (No28), no gene assigned.
- 6.94444e-05 prot_Q9HB55 [peroxisome] + pmet_HMR_0951 [cytosol] → 11,12-EET [cytosol] + FAD [cytosol] + H2O [cytosol]. (No1), no gene assigned.
- 6.94444e-05 prot_P10635 [peroxisome] + pmet_HMR_0951 [cytosol] → 11,12-EET [cytosol] + FAD [cytosol] + H2O [cytosol]. (No2), no gene assigned.
- 6.94444e-05 prot_P20815 [peroxisome] + pmet_HMR_0951 [cytosol] → 11,12-EET [cytosol] + FAD [cytosol] + H2O [cytosol]. (No3), no gene assigned.
- 6.94444e-05 prot_P33260 [peroxisome] + pmet_HMR_0951 [cytosol] → 11,12-EET [cytosol] + FAD [cytosol] + H2O [cytosol]. (No4), no gene assigned.
- 2.89352e-06 prot_P05181 [peroxisome] + pmet_HMR_0951 [cytosol] → 11,12-EET [cytosol] + FAD [cytosol] + H2O [cytosol]. (No5), no gene assigned.
- 6.94444e-05 prot_P51589 [peroxisome] + pmet_HMR_0951 [cytosol] → 11,12-EET [cytosol] + FAD [cytosol] + H2O [cytosol]. (No6), no gene assigned.
- 3.53564e-06 prot_P11511 [peroxisome] + pmet_HMR_0951 [cytosol] → 11,12-EET [cytosol] + FAD [cytosol] + H2O [cytosol]. (No7), no gene assigned.
- 6.94444e-05 prot_Q16678 [peroxisome] + pmet_HMR_0951 [cytosol] → 11,12-EET [cytosol] + FAD [cytosol] + H2O [cytosol]. (No8), no gene assigned.
- 4.77563e-08 prot_P11712 [peroxisome] + pmet_HMR_0951 [cytosol] → 11,12-EET [cytosol] + FAD [cytosol] + H2O [cytosol]. (No9), no gene assigned.
- 6.94444e-05 prot_P10632 [peroxisome] + pmet_HMR_0951 [cytosol] → 11,12-EET [cytosol] + FAD [cytosol] + H2O [cytosol]. (No10), no gene assigned.
- 6.94444e-05 prot_P04798 [peroxisome] + pmet_HMR_0951 [cytosol] → 11,12-EET [cytosol] + FAD [cytosol] + H2O [cytosol]. (No11), no gene assigned.
- 6.94444e-05 prot_P05177 [peroxisome] + pmet_HMR_0951 [cytosol] → 11,12-EET [cytosol] + FAD [cytosol] + H2O [cytosol]. (No12), no gene assigned.
- 6.94444e-05 prot_P13584 [peroxisome] + pmet_HMR_0951 [cytosol] → 11,12-EET [cytosol] + FAD [cytosol] + H2O [cytosol]. (No13), no gene assigned.
- 6.94444e-05 prot_Q7Z449 [peroxisome] + pmet_HMR_0951 [cytosol] → 11,12-EET [cytosol] + FAD [cytosol] + H2O [cytosol]. (No14), no gene assigned.
- 2.89352e-06 prot_P08684 [peroxisome] + pmet_HMR_0951 [cytosol] → 11,12-EET [cytosol] + FAD [cytosol] + H2O [cytosol]. (No15), no gene assigned.
- 6.94444e-05 prot_P24462 [peroxisome] + pmet_HMR_0951 [cytosol] → 11,12-EET [cytosol] + FAD [cytosol] + H2O [cytosol]. (No16), no gene assigned.
- 2.89352e-06 prot_P33261 [peroxisome] + pmet_HMR_0951 [cytosol] → 11,12-EET [cytosol] + FAD [cytosol] + H2O [cytosol]. (No17), no gene assigned.
- 6.94444e-05 prot_Q96SQ9 [peroxisome] + pmet_HMR_0951 [cytosol] → 11,12-EET [cytosol] + FAD [cytosol] + H2O [cytosol]. (No18), no gene assigned.
- 2.89352e-06 prot_Q9HBI6 [peroxisome] + pmet_HMR_0951 [cytosol] → 11,12-EET [cytosol] + FAD [cytosol] + H2O [cytosol]. (No19), no gene assigned.
- 6.94444e-05 prot_Q86W10 [peroxisome] + pmet_HMR_0951 [cytosol] → 11,12-EET [cytosol] + FAD [cytosol] + H2O [cytosol]. (No20), no gene assigned.
- 6.94444e-05 prot_Q9HCS2 [peroxisome] + pmet_HMR_0951 [cytosol] → 11,12-EET [cytosol] + FAD [cytosol] + H2O [cytosol]. (No21), no gene assigned.
- 6.94444e-05 prot_Q8N118 [peroxisome] + pmet_HMR_0951 [cytosol] → 11,12-EET [cytosol] + FAD [cytosol] + H2O [cytosol]. (No22), no gene assigned.
- 6.94444e-05 prot_P98187 [peroxisome] + pmet_HMR_0951 [cytosol] → 11,12-EET [cytosol] + FAD [cytosol] + H2O [cytosol]. (No23), no gene assigned.
- 2.89352e-06 prot_P20813 [peroxisome] + pmet_HMR_0951 [cytosol] → 11,12-EET [cytosol] + FAD [cytosol] + H2O [cytosol]. (No24), no gene assigned.
- 6.94444e-05 prot_P24903 [peroxisome] + pmet_HMR_0951 [cytosol] → 11,12-EET [cytosol] + FAD [cytosol] + H2O [cytosol]. (No25), no gene assigned.
- 6.94444e-05 prot_Q16696 [peroxisome] + pmet_HMR_0951 [cytosol] → 11,12-EET [cytosol] + FAD [cytosol] + H2O [cytosol]. (No26), no gene assigned.
- 6.94444e-05 prot_P20853 [peroxisome] + pmet_HMR_0951 [cytosol] → 11,12-EET [cytosol] + FAD [cytosol] + H2O [cytosol]. (No27), no gene assigned.
- 2.89352e-06 prot_P11509 [peroxisome] + pmet_HMR_0951 [cytosol] → 11,12-EET [cytosol] + FAD [cytosol] + H2O [cytosol]. (No28), no gene assigned.
- 0.00015015 prot_P34913 [peroxisome] + pmet_HMR_0953 [cytosol] → 11,12-DHET [cytosol]. (No1), no gene assigned.
- 0.000326103 prot_P07099 [peroxisome] + pmet_HMR_0953 [cytosol] → 11,12-DHET [cytosol]. (No2), no gene assigned.
- 6.94444e-05 prot_Q9HB55 [peroxisome] + pmet_HMR_0954 [cytosol] → 14,15-EET [cytosol] + H2O [cytosol] + NADP+ [cytosol]. (No1), no gene assigned.
- 6.94444e-05 prot_P10635 [peroxisome] + pmet_HMR_0954 [cytosol] → 14,15-EET [cytosol] + H2O [cytosol] + NADP+ [cytosol]. (No2), no gene assigned.
- 6.94444e-05 prot_P20815 [peroxisome] + pmet_HMR_0954 [cytosol] → 14,15-EET [cytosol] + H2O [cytosol] + NADP+ [cytosol]. (No3), no gene assigned.
- 6.94444e-05 prot_P33260 [peroxisome] + pmet_HMR_0954 [cytosol] → 14,15-EET [cytosol] + H2O [cytosol] + NADP+ [cytosol]. (No4), no gene assigned.
- 2.89352e-06 prot_P05181 [peroxisome] + pmet_HMR_0954 [cytosol] → 14,15-EET [cytosol] + H2O [cytosol] + NADP+ [cytosol]. (No5), no gene assigned.
- 6.94444e-05 prot_P51589 [peroxisome] + pmet_HMR_0954 [cytosol] → 14,15-EET [cytosol] + H2O [cytosol] + NADP+ [cytosol]. (No6), no gene assigned.
- 3.53564e-06 prot_P11511 [peroxisome] + pmet_HMR_0954 [cytosol] → 14,15-EET [cytosol] + H2O [cytosol] + NADP+ [cytosol]. (No7), no gene assigned.
- 6.94444e-05 prot_Q16678 [peroxisome] + pmet_HMR_0954 [cytosol] → 14,15-EET [cytosol] + H2O [cytosol] + NADP+ [cytosol]. (No8), no gene assigned.
- 4.77563e-08 prot_P11712 [peroxisome] + pmet_HMR_0954 [cytosol] → 14,15-EET [cytosol] + H2O [cytosol] + NADP+ [cytosol]. (No9), no gene assigned.
- 6.94444e-05 prot_P10632 [peroxisome] + pmet_HMR_0954 [cytosol] → 14,15-EET [cytosol] + H2O [cytosol] + NADP+ [cytosol]. (No10), no gene assigned.
- 6.94444e-05 prot_P04798 [peroxisome] + pmet_HMR_0954 [cytosol] → 14,15-EET [cytosol] + H2O [cytosol] + NADP+ [cytosol]. (No11), no gene assigned.
- 6.94444e-05 prot_P05177 [peroxisome] + pmet_HMR_0954 [cytosol] → 14,15-EET [cytosol] + H2O [cytosol] + NADP+ [cytosol]. (No12), no gene assigned.
- 6.94444e-05 prot_P13584 [peroxisome] + pmet_HMR_0954 [cytosol] → 14,15-EET [cytosol] + H2O [cytosol] + NADP+ [cytosol]. (No13), no gene assigned.
- 6.94444e-05 prot_Q7Z449 [peroxisome] + pmet_HMR_0954 [cytosol] → 14,15-EET [cytosol] + H2O [cytosol] + NADP+ [cytosol]. (No14), no gene assigned.
- 2.89352e-06 prot_P08684 [peroxisome] + pmet_HMR_0954 [cytosol] → 14,15-EET [cytosol] + H2O [cytosol] + NADP+ [cytosol]. (No15), no gene assigned.
- 6.94444e-05 prot_P24462 [peroxisome] + pmet_HMR_0954 [cytosol] → 14,15-EET [cytosol] + H2O [cytosol] + NADP+ [cytosol]. (No16), no gene assigned.
- 2.89352e-06 prot_P33261 [peroxisome] + pmet_HMR_0954 [cytosol] → 14,15-EET [cytosol] + H2O [cytosol] + NADP+ [cytosol]. (No17), no gene assigned.
- 6.94444e-05 prot_Q96SQ9 [peroxisome] + pmet_HMR_0954 [cytosol] → 14,15-EET [cytosol] + H2O [cytosol] + NADP+ [cytosol]. (No18), no gene assigned.
- 2.89352e-06 prot_Q9HBI6 [peroxisome] + pmet_HMR_0954 [cytosol] → 14,15-EET [cytosol] + H2O [cytosol] + NADP+ [cytosol]. (No19), no gene assigned.
- 6.94444e-05 prot_Q86W10 [peroxisome] + pmet_HMR_0954 [cytosol] → 14,15-EET [cytosol] + H2O [cytosol] + NADP+ [cytosol]. (No20), no gene assigned.
- 6.94444e-05 prot_Q9HCS2 [peroxisome] + pmet_HMR_0954 [cytosol] → 14,15-EET [cytosol] + H2O [cytosol] + NADP+ [cytosol]. (No21), no gene assigned.
- 6.94444e-05 prot_Q8N118 [peroxisome] + pmet_HMR_0954 [cytosol] → 14,15-EET [cytosol] + H2O [cytosol] + NADP+ [cytosol]. (No22), no gene assigned.
- 6.94444e-05 prot_P98187 [peroxisome] + pmet_HMR_0954 [cytosol] → 14,15-EET [cytosol] + H2O [cytosol] + NADP+ [cytosol]. (No23), no gene assigned.
- 2.89352e-06 prot_P20813 [peroxisome] + pmet_HMR_0954 [cytosol] → 14,15-EET [cytosol] + H2O [cytosol] + NADP+ [cytosol]. (No24), no gene assigned.
- 6.94444e-05 prot_P24903 [peroxisome] + pmet_HMR_0954 [cytosol] → 14,15-EET [cytosol] + H2O [cytosol] + NADP+ [cytosol]. (No25), no gene assigned.
- 6.94444e-05 prot_Q16696 [peroxisome] + pmet_HMR_0954 [cytosol] → 14,15-EET [cytosol] + H2O [cytosol] + NADP+ [cytosol]. (No26), no gene assigned.
- 6.94444e-05 prot_P20853 [peroxisome] + pmet_HMR_0954 [cytosol] → 14,15-EET [cytosol] + H2O [cytosol] + NADP+ [cytosol]. (No27), no gene assigned.
- 2.89352e-06 prot_P11509 [peroxisome] + pmet_HMR_0954 [cytosol] → 14,15-EET [cytosol] + H2O [cytosol] + NADP+ [cytosol]. (No28), no gene assigned.
- 6.94444e-05 prot_Q9HB55 [peroxisome] + pmet_HMR_0955 [cytosol] → 14,15-EET [cytosol] + FAD [cytosol] + H2O [cytosol]. (No1), no gene assigned.
- 6.94444e-05 prot_P10635 [peroxisome] + pmet_HMR_0955 [cytosol] → 14,15-EET [cytosol] + FAD [cytosol] + H2O [cytosol]. (No2), no gene assigned.
- 6.94444e-05 prot_P20815 [peroxisome] + pmet_HMR_0955 [cytosol] → 14,15-EET [cytosol] + FAD [cytosol] + H2O [cytosol]. (No3), no gene assigned.
- 6.94444e-05 prot_P33260 [peroxisome] + pmet_HMR_0955 [cytosol] → 14,15-EET [cytosol] + FAD [cytosol] + H2O [cytosol]. (No4), no gene assigned.
- 2.89352e-06 prot_P05181 [peroxisome] + pmet_HMR_0955 [cytosol] → 14,15-EET [cytosol] + FAD [cytosol] + H2O [cytosol]. (No5), no gene assigned.
- 6.94444e-05 prot_P51589 [peroxisome] + pmet_HMR_0955 [cytosol] → 14,15-EET [cytosol] + FAD [cytosol] + H2O [cytosol]. (No6), no gene assigned.
- 3.53564e-06 prot_P11511 [peroxisome] + pmet_HMR_0955 [cytosol] → 14,15-EET [cytosol] + FAD [cytosol] + H2O [cytosol]. (No7), no gene assigned.
- 6.94444e-05 prot_Q16678 [peroxisome] + pmet_HMR_0955 [cytosol] → 14,15-EET [cytosol] + FAD [cytosol] + H2O [cytosol]. (No8), no gene assigned.
- 4.77563e-08 prot_P11712 [peroxisome] + pmet_HMR_0955 [cytosol] → 14,15-EET [cytosol] + FAD [cytosol] + H2O [cytosol]. (No9), no gene assigned.
- 6.94444e-05 prot_P10632 [peroxisome] + pmet_HMR_0955 [cytosol] → 14,15-EET [cytosol] + FAD [cytosol] + H2O [cytosol]. (No10), no gene assigned.
- 6.94444e-05 prot_P04798 [peroxisome] + pmet_HMR_0955 [cytosol] → 14,15-EET [cytosol] + FAD [cytosol] + H2O [cytosol]. (No11), no gene assigned.
- 6.94444e-05 prot_P05177 [peroxisome] + pmet_HMR_0955 [cytosol] → 14,15-EET [cytosol] + FAD [cytosol] + H2O [cytosol]. (No12), no gene assigned.
- 6.94444e-05 prot_P13584 [peroxisome] + pmet_HMR_0955 [cytosol] → 14,15-EET [cytosol] + FAD [cytosol] + H2O [cytosol]. (No13), no gene assigned.
- 6.94444e-05 prot_Q7Z449 [peroxisome] + pmet_HMR_0955 [cytosol] → 14,15-EET [cytosol] + FAD [cytosol] + H2O [cytosol]. (No14), no gene assigned.
- 2.89352e-06 prot_P08684 [peroxisome] + pmet_HMR_0955 [cytosol] → 14,15-EET [cytosol] + FAD [cytosol] + H2O [cytosol]. (No15), no gene assigned.
- 6.94444e-05 prot_P24462 [peroxisome] + pmet_HMR_0955 [cytosol] → 14,15-EET [cytosol] + FAD [cytosol] + H2O [cytosol]. (No16), no gene assigned.
- 2.89352e-06 prot_P33261 [peroxisome] + pmet_HMR_0955 [cytosol] → 14,15-EET [cytosol] + FAD [cytosol] + H2O [cytosol]. (No17), no gene assigned.
- 6.94444e-05 prot_Q96SQ9 [peroxisome] + pmet_HMR_0955 [cytosol] → 14,15-EET [cytosol] + FAD [cytosol] + H2O [cytosol]. (No18), no gene assigned.
- 2.89352e-06 prot_Q9HBI6 [peroxisome] + pmet_HMR_0955 [cytosol] → 14,15-EET [cytosol] + FAD [cytosol] + H2O [cytosol]. (No19), no gene assigned.
- 6.94444e-05 prot_Q86W10 [peroxisome] + pmet_HMR_0955 [cytosol] → 14,15-EET [cytosol] + FAD [cytosol] + H2O [cytosol]. (No20), no gene assigned.
- 6.94444e-05 prot_Q9HCS2 [peroxisome] + pmet_HMR_0955 [cytosol] → 14,15-EET [cytosol] + FAD [cytosol] + H2O [cytosol]. (No21), no gene assigned.
- 6.94444e-05 prot_Q8N118 [peroxisome] + pmet_HMR_0955 [cytosol] → 14,15-EET [cytosol] + FAD [cytosol] + H2O [cytosol]. (No22), no gene assigned.
- 6.94444e-05 prot_P98187 [peroxisome] + pmet_HMR_0955 [cytosol] → 14,15-EET [cytosol] + FAD [cytosol] + H2O [cytosol]. (No23), no gene assigned.
- 2.89352e-06 prot_P20813 [peroxisome] + pmet_HMR_0955 [cytosol] → 14,15-EET [cytosol] + FAD [cytosol] + H2O [cytosol]. (No24), no gene assigned.
- 6.94444e-05 prot_P24903 [peroxisome] + pmet_HMR_0955 [cytosol] → 14,15-EET [cytosol] + FAD [cytosol] + H2O [cytosol]. (No25), no gene assigned.
- 6.94444e-05 prot_Q16696 [peroxisome] + pmet_HMR_0955 [cytosol] → 14,15-EET [cytosol] + FAD [cytosol] + H2O [cytosol]. (No26), no gene assigned.
- 6.94444e-05 prot_P20853 [peroxisome] + pmet_HMR_0955 [cytosol] → 14,15-EET [cytosol] + FAD [cytosol] + H2O [cytosol]. (No27), no gene assigned.
- 2.89352e-06 prot_P11509 [peroxisome] + pmet_HMR_0955 [cytosol] → 14,15-EET [cytosol] + FAD [cytosol] + H2O [cytosol]. (No28), no gene assigned.
- 6.94444e-05 prot_Q9HB55 [peroxisome] + pmet_HMR_0956 [endoplasmic reticulum] → 14,15-EET [endoplasmic reticulum] + FAD [endoplasmic reticulum] + H2O [endoplasmic reticulum]. (No1), no gene assigned.
- 6.94444e-05 prot_P10635 [peroxisome] + pmet_HMR_0956 [endoplasmic reticulum] → 14,15-EET [endoplasmic reticulum] + FAD [endoplasmic reticulum] + H2O [endoplasmic reticulum]. (No2), no gene assigned.
- 6.94444e-05 prot_P20815 [peroxisome] + pmet_HMR_0956 [endoplasmic reticulum] → 14,15-EET [endoplasmic reticulum] + FAD [endoplasmic reticulum] + H2O [endoplasmic reticulum]. (No3), no gene assigned.
- 6.94444e-05 prot_P33260 [peroxisome] + pmet_HMR_0956 [endoplasmic reticulum] → 14,15-EET [endoplasmic reticulum] + FAD [endoplasmic reticulum] + H2O [endoplasmic reticulum]. (No4), no gene assigned.
- 2.89352e-06 prot_P05181 [peroxisome] + pmet_HMR_0956 [endoplasmic reticulum] → 14,15-EET [endoplasmic reticulum] + FAD [endoplasmic reticulum] + H2O [endoplasmic reticulum]. (No5), no gene assigned.
- 6.94444e-05 prot_P51589 [peroxisome] + pmet_HMR_0956 [endoplasmic reticulum] → 14,15-EET [endoplasmic reticulum] + FAD [endoplasmic reticulum] + H2O [endoplasmic reticulum]. (No6), no gene assigned.
- 3.53564e-06 prot_P11511 [peroxisome] + pmet_HMR_0956 [endoplasmic reticulum] → 14,15-EET [endoplasmic reticulum] + FAD [endoplasmic reticulum] + H2O [endoplasmic reticulum]. (No7), no gene assigned.
- 6.94444e-05 prot_Q16678 [peroxisome] + pmet_HMR_0956 [endoplasmic reticulum] → 14,15-EET [endoplasmic reticulum] + FAD [endoplasmic reticulum] + H2O [endoplasmic reticulum]. (No8), no gene assigned.
- 4.77563e-08 prot_P11712 [peroxisome] + pmet_HMR_0956 [endoplasmic reticulum] → 14,15-EET [endoplasmic reticulum] + FAD [endoplasmic reticulum] + H2O [endoplasmic reticulum]. (No9), no gene assigned.
- 6.94444e-05 prot_P10632 [peroxisome] + pmet_HMR_0956 [endoplasmic reticulum] → 14,15-EET [endoplasmic reticulum] + FAD [endoplasmic reticulum] + H2O [endoplasmic reticulum]. (No10), no gene assigned.
- 6.94444e-05 prot_P04798 [peroxisome] + pmet_HMR_0956 [endoplasmic reticulum] → 14,15-EET [endoplasmic reticulum] + FAD [endoplasmic reticulum] + H2O [endoplasmic reticulum]. (No11), no gene assigned.
- 6.94444e-05 prot_P05177 [peroxisome] + pmet_HMR_0956 [endoplasmic reticulum] → 14,15-EET [endoplasmic reticulum] + FAD [endoplasmic reticulum] + H2O [endoplasmic reticulum]. (No12), no gene assigned.
- 6.94444e-05 prot_P13584 [peroxisome] + pmet_HMR_0956 [endoplasmic reticulum] → 14,15-EET [endoplasmic reticulum] + FAD [endoplasmic reticulum] + H2O [endoplasmic reticulum]. (No13), no gene assigned.
- 6.94444e-05 prot_Q7Z449 [peroxisome] + pmet_HMR_0956 [endoplasmic reticulum] → 14,15-EET [endoplasmic reticulum] + FAD [endoplasmic reticulum] + H2O [endoplasmic reticulum]. (No14), no gene assigned.
- 2.89352e-06 prot_P08684 [peroxisome] + pmet_HMR_0956 [endoplasmic reticulum] → 14,15-EET [endoplasmic reticulum] + FAD [endoplasmic reticulum] + H2O [endoplasmic reticulum]. (No15), no gene assigned.
- 6.94444e-05 prot_P24462 [peroxisome] + pmet_HMR_0956 [endoplasmic reticulum] → 14,15-EET [endoplasmic reticulum] + FAD [endoplasmic reticulum] + H2O [endoplasmic reticulum]. (No16), no gene assigned.
- 2.89352e-06 prot_P33261 [peroxisome] + pmet_HMR_0956 [endoplasmic reticulum] → 14,15-EET [endoplasmic reticulum] + FAD [endoplasmic reticulum] + H2O [endoplasmic reticulum]. (No17), no gene assigned.
- 6.94444e-05 prot_Q96SQ9 [peroxisome] + pmet_HMR_0956 [endoplasmic reticulum] → 14,15-EET [endoplasmic reticulum] + FAD [endoplasmic reticulum] + H2O [endoplasmic reticulum]. (No18), no gene assigned.
- 2.89352e-06 prot_Q9HBI6 [peroxisome] + pmet_HMR_0956 [endoplasmic reticulum] → 14,15-EET [endoplasmic reticulum] + FAD [endoplasmic reticulum] + H2O [endoplasmic reticulum]. (No19), no gene assigned.
- 6.94444e-05 prot_Q86W10 [peroxisome] + pmet_HMR_0956 [endoplasmic reticulum] → 14,15-EET [endoplasmic reticulum] + FAD [endoplasmic reticulum] + H2O [endoplasmic reticulum]. (No20), no gene assigned.
- 6.94444e-05 prot_Q9HCS2 [peroxisome] + pmet_HMR_0956 [endoplasmic reticulum] → 14,15-EET [endoplasmic reticulum] + FAD [endoplasmic reticulum] + H2O [endoplasmic reticulum]. (No21), no gene assigned.
- 6.94444e-05 prot_Q8N118 [peroxisome] + pmet_HMR_0956 [endoplasmic reticulum] → 14,15-EET [endoplasmic reticulum] + FAD [endoplasmic reticulum] + H2O [endoplasmic reticulum]. (No22), no gene assigned.
- 6.94444e-05 prot_P98187 [peroxisome] + pmet_HMR_0956 [endoplasmic reticulum] → 14,15-EET [endoplasmic reticulum] + FAD [endoplasmic reticulum] + H2O [endoplasmic reticulum]. (No23), no gene assigned.
- 2.89352e-06 prot_P20813 [peroxisome] + pmet_HMR_0956 [endoplasmic reticulum] → 14,15-EET [endoplasmic reticulum] + FAD [endoplasmic reticulum] + H2O [endoplasmic reticulum]. (No24), no gene assigned.
- 6.94444e-05 prot_P24903 [peroxisome] + pmet_HMR_0956 [endoplasmic reticulum] → 14,15-EET [endoplasmic reticulum] + FAD [endoplasmic reticulum] + H2O [endoplasmic reticulum]. (No25), no gene assigned.
- 6.94444e-05 prot_Q16696 [peroxisome] + pmet_HMR_0956 [endoplasmic reticulum] → 14,15-EET [endoplasmic reticulum] + FAD [endoplasmic reticulum] + H2O [endoplasmic reticulum]. (No26), no gene assigned.
- 6.94444e-05 prot_P20853 [peroxisome] + pmet_HMR_0956 [endoplasmic reticulum] → 14,15-EET [endoplasmic reticulum] + FAD [endoplasmic reticulum] + H2O [endoplasmic reticulum]. (No27), no gene assigned.
- 2.89352e-06 prot_P11509 [peroxisome] + pmet_HMR_0956 [endoplasmic reticulum] → 14,15-EET [endoplasmic reticulum] + FAD [endoplasmic reticulum] + H2O [endoplasmic reticulum]. (No28), no gene assigned.
- 0.00015015 prot_P34913 [peroxisome] + pmet_HMR_0957 [cytosol] → 14,15-DHET [cytosol]. (No1), no gene assigned.
- 0.000326103 prot_P07099 [peroxisome] + pmet_HMR_0957 [cytosol] → 14,15-DHET [cytosol]. (No2), no gene assigned.
- 4.14594e-07 prot_Q96SL4 [peroxisome] + pmet_HMR_0960 [cytosol] → 5(S)-HETE [cytosol] + GSSG [cytosol] + H2O [cytosol]. (No1), no gene assigned.
- 5(S)-HETE [cytosol] + 2 H+ [cytosol] + O2 [cytosol] + 5.55556e-05 prot_P18054 [peroxisome] → H2O [cytosol] + leukotriene B4 [cytosol]. (No1), no gene assigned.
- 5(S)-HETE [cytosol] + 2 H+ [cytosol] + O2 [cytosol] + 0.0335886 prot_P09917 [peroxisome] → 5,15-DiHETE [cytosol] + H2O [cytosol]. (No1), no gene assigned.
- 7.03235e-07 prot_P30041 [peroxisome] + pmet_HMR_0960 [cytosol] → 5(S)-HETE [cytosol] + GSSG [cytosol] + H2O [cytosol]. (No2), no gene assigned.
- 4.14594e-07 prot_Q8TED1 [peroxisome] + pmet_HMR_0960 [cytosol] → 5(S)-HETE [cytosol] + GSSG [cytosol] + H2O [cytosol]. (No3), no gene assigned.
- 3.0525e-06 prot_P36969 [peroxisome] + pmet_HMR_0960 [cytosol] → 5(S)-HETE [cytosol] + GSSG [cytosol] + H2O [cytosol]. (No4), no gene assigned.
- 4.14594e-07 prot_P18283 [peroxisome] + pmet_HMR_0960 [cytosol] → 5(S)-HETE [cytosol] + GSSG [cytosol] + H2O [cytosol]. (No5), no gene assigned.
- 4.14594e-07 prot_P22352 [peroxisome] + pmet_HMR_0960 [cytosol] → 5(S)-HETE [cytosol] + GSSG [cytosol] + H2O [cytosol]. (No6), no gene assigned.
- 4.14594e-07 prot_O75715 [peroxisome] + pmet_HMR_0960 [cytosol] → 5(S)-HETE [cytosol] + GSSG [cytosol] + H2O [cytosol]. (No7), no gene assigned.
- 4.14594e-07 prot_Q98234 [peroxisome] + pmet_HMR_0960 [cytosol] → 5(S)-HETE [cytosol] + GSSG [cytosol] + H2O [cytosol]. (No8), no gene assigned.
- 4.14594e-07 prot_Q96SL4 [peroxisome] + pmet_HMR_0963 [mitochondria] → 5(S)-HETE [mitochondria] + GSSG [mitochondria] + H2O [mitochondria]. (No1), no gene assigned.
- 5(S)-HETE [mitochondria] + 2 H+ [mitochondria] + O2 [mitochondria] + 5.55556e-05 prot_P18054 [peroxisome] → H2O [mitochondria] + leukotriene B4 [mitochondria]. (No1), no gene assigned.
- 7.03235e-07 prot_P30041 [peroxisome] + pmet_HMR_0963 [mitochondria] → 5(S)-HETE [mitochondria] + GSSG [mitochondria] + H2O [mitochondria]. (No2), no gene assigned.
- 4.14594e-07 prot_Q8TED1 [peroxisome] + pmet_HMR_0963 [mitochondria] → 5(S)-HETE [mitochondria] + GSSG [mitochondria] + H2O [mitochondria]. (No3), no gene assigned.
- 3.0525e-06 prot_P36969 [peroxisome] + pmet_HMR_0963 [mitochondria] → 5(S)-HETE [mitochondria] + GSSG [mitochondria] + H2O [mitochondria]. (No4), no gene assigned.
- 4.14594e-07 prot_P18283 [peroxisome] + pmet_HMR_0963 [mitochondria] → 5(S)-HETE [mitochondria] + GSSG [mitochondria] + H2O [mitochondria]. (No5), no gene assigned.
- 4.14594e-07 prot_P22352 [peroxisome] + pmet_HMR_0963 [mitochondria] → 5(S)-HETE [mitochondria] + GSSG [mitochondria] + H2O [mitochondria]. (No6), no gene assigned.
- 4.14594e-07 prot_O75715 [peroxisome] + pmet_HMR_0963 [mitochondria] → 5(S)-HETE [mitochondria] + GSSG [mitochondria] + H2O [mitochondria]. (No7), no gene assigned.
- 4.14594e-07 prot_Q98234 [peroxisome] + pmet_HMR_0963 [mitochondria] → 5(S)-HETE [mitochondria] + GSSG [mitochondria] + H2O [mitochondria]. (No8), no gene assigned.
- 5(S)-HETE [endoplasmic reticulum] + 2 H+ [endoplasmic reticulum] + O2 [endoplasmic reticulum] + 5.55556e-05 prot_P18054 [peroxisome] → H2O [endoplasmic reticulum] + leukotriene B4 [endoplasmic reticulum]. (No1), no gene assigned.
- 2.89352e-06 prot_Q9HBI6 [peroxisome] + pmet_HMR_0969 [cytosol] → 20-hydroxy-5S-HETE [cytosol] + H2O [cytosol] + NADP+ [cytosol]. (No1), no gene assigned.
- 6.94444e-05 prot_Q6NT55 [peroxisome] + pmet_HMR_0969 [cytosol] → 20-hydroxy-5S-HETE [cytosol] + H2O [cytosol] + NADP+ [cytosol]. (No2), no gene assigned.
- 6.71772e-06 prot_P78329 [peroxisome] + pmet_HMR_0969 [cytosol] → 20-hydroxy-5S-HETE [cytosol] + H2O [cytosol] + NADP+ [cytosol]. (No3), no gene assigned.
- 6.94444e-05 prot_P98187 [peroxisome] + pmet_HMR_0969 [cytosol] → 20-hydroxy-5S-HETE [cytosol] + H2O [cytosol] + NADP+ [cytosol]. (No4), no gene assigned.
- 6.71772e-06 prot_Q08477 [peroxisome] + pmet_HMR_0969 [cytosol] → 20-hydroxy-5S-HETE [cytosol] + H2O [cytosol] + NADP+ [cytosol]. (No5), no gene assigned.
- 1.12918e-06 prot_Q9BTZ2 [peroxisome] + pmet_HMR_0973 [cytosol] → 5-oxo-ETE [cytosol] + H+ [cytosol] + NADPH [cytosol]. (No1), no gene assigned.
- 5-oxo-ETE [cytosol] + 2 H+ [cytosol] + O2 [cytosol] + 5.55556e-05 prot_P18054 [peroxisome] → 5-oxo-12-HETE [cytosol] + H2O [cytosol]. (No1), no gene assigned.
- 0.0059274 prot_P16152 [peroxisome] + pmet_HMR_0973 [cytosol] → 5-oxo-ETE [cytosol] + H+ [cytosol] + NADPH [cytosol]. (No2), no gene assigned.
- 1.12918e-06 prot_O75828 [peroxisome] + pmet_HMR_0973 [cytosol] → 5-oxo-ETE [cytosol] + H+ [cytosol] + NADPH [cytosol]. (No3), no gene assigned.
- 1.12918e-06 prot_Q9BTZ2 [peroxisome] + pmet_HMR_0980 [cytosol] → 5-oxo-12-HETE [cytosol] + H+ [cytosol] + NADPH [cytosol]. (No1), no gene assigned.
- 0.0059274 prot_P16152 [peroxisome] + pmet_HMR_0980 [cytosol] → 5-oxo-12-HETE [cytosol] + H+ [cytosol] + NADPH [cytosol]. (No2), no gene assigned.
- 1.12918e-06 prot_O75828 [peroxisome] + pmet_HMR_0980 [cytosol] → 5-oxo-12-HETE [cytosol] + H+ [cytosol] + NADPH [cytosol]. (No3), no gene assigned.
- 2.89352e-06 prot_Q9HBI6 [peroxisome] + pmet_HMR_0981 [cytosol] → 5,12,20-TriHETE [cytosol] + H2O [cytosol] + NADP+ [cytosol]. (No1), no gene assigned.
- 6.94444e-05 prot_Q6NT55 [peroxisome] + pmet_HMR_0981 [cytosol] → 5,12,20-TriHETE [cytosol] + H2O [cytosol] + NADP+ [cytosol]. (No2), no gene assigned.
- 6.71772e-06 prot_P78329 [peroxisome] + pmet_HMR_0981 [cytosol] → 5,12,20-TriHETE [cytosol] + H2O [cytosol] + NADP+ [cytosol]. (No3), no gene assigned.
- 6.94444e-05 prot_P98187 [peroxisome] + pmet_HMR_0981 [cytosol] → 5,12,20-TriHETE [cytosol] + H2O [cytosol] + NADP+ [cytosol]. (No4), no gene assigned.
- 6.71772e-06 prot_Q08477 [peroxisome] + pmet_HMR_0981 [cytosol] → 5,12,20-TriHETE [cytosol] + H2O [cytosol] + NADP+ [cytosol]. (No5), no gene assigned.